AGORA2 Haemophilus influenzae 7P49H1: Exchange/demand reaction
Organism: Haemophilus influenzae 7P49H1
151 reactions and 101 genes.
Reactions are grouped by the subsystem they have in other AGORA2 strains.

- ATP + H2O => ADP + H+ + phosphate in the cytoplasm. Demand for ATP, Cytosolic, no gene assigned.
- => DNA replication in the cytoplasm. DNA replication, encoded by CGSHI7P49H1_RS07320 and CGSHI7P49H1_RS08610 and unknown genes and CGSHI7P49H1_RS04530 and CGSHI7P49H1_RS01935 and CGSHI7P49H1_RS05450 and CGSHI7P49H1_RS03490 and CGSHI7P49H1_RS06505 and CGSHI7P49H1_RS04340 and CGSHI7P49H1_RS04885 and CGSHI7P49H1_RS03330 and CGSHI7P49H1_RS07315 and CGSHI7P49H1_RS03735 and CGSHI7P49H1_RS06925 and CGSHI7P49H1_RS01930 and CGSHI7P49H1_RS07685 and unknown genes and (CGSHI7P49H1_RS05940 or CGSHI7P49H1_RS02620).
- => Protein biosynthesis in the cytoplasm. Protein biosynthesis, encoded by CGSHI7P49H1_RS04115 and CGSHI7P49H1_RS08285 and CGSHI7P49H1_RS04610 and CGSHI7P49H1_RS00300 and CGSHI7P49H1_RS08400 and CGSHI7P49H1_RS06155 and CGSHI7P49H1_RS05805 and CGSHI7P49H1_RS08390 and CGSHI7P49H1_RS07295 and CGSHI7P49H1_RS07510 and CGSHI7P49H1_RS08270 and CGSHI7P49H1_RS08365 and CGSHI7P49H1_RS08325 and CGSHI7P49H1_RS08335 and CGSHI7P49H1_RS02290 and CGSHI7P49H1_RS00800 and CGSHI7P49H1_RS08395 and CGSHI7P49H1_RS08295 and CGSHI7P49H1_RS08305 and (CGSHI7P49H1_RS00260 or CGSHI7P49H1_RS09145) and CGSHI7P49H1_RS00785 and CGSHI7P49H1_RS04535 and CGSHI7P49H1_RS00640 and CGSHI7P49H1_RS08315 and CGSHI7P49H1_RS00590 and CGSHI7P49H1_RS07455 and CGSHI7P49H1_RS08405 and CGSHI7P49H1_RS07650 and CGSHI7P49H1_RS08310 and CGSHI7P49H1_RS08380 and CGSHI7P49H1_RS07735 and CGSHI7P49H1_RS08410 and CGSHI7P49H1_RS05315 and CGSHI7P49H1_RS08340 and CGSHI7P49H1_RS07895 and CGSHI7P49H1_RS07440 and CGSHI7P49H1_RS07695 and unknown gene and CGSHI7P49H1_RS03880 and CGSHI7P49H1_RS08385 and CGSHI7P49H1_RS04470 and CGSHI7P49H1_RS07635 and CGSHI7P49H1_RS05130 and CGSHI7P49H1_RS00645 and CGSHI7P49H1_RS04455 and CGSHI7P49H1_RS08330 and CGSHI7P49H1_RS00385 and CGSHI7P49H1_RS08290 and CGSHI7P49H1_RS08345 and CGSHI7P49H1_RS00585 and unknown gene and CGSHI7P49H1_RS03520 and CGSHI7P49H1_RS00380 and CGSHI7P49H1_RS00430 and CGSHI7P49H1_RS08350 and unknown gene and CGSHI7P49H1_RS07515 and CGSHI7P49H1_RS04120 and CGSHI7P49H1_RS08320 and CGSHI7P49H1_RS04220 and CGSHI7P49H1_RS04465 and CGSHI7P49H1_RS08370 and CGSHI7P49H1_RS02705 and unknown gene and CGSHI7P49H1_RS03745 and CGSHI7P49H1_RS08280 and CGSHI7P49H1_RS08215 and CGSHI7P49H1_RS08890 and CGSHI7P49H1_RS00605 and CGSHI7P49H1_RS07900 and CGSHI7P49H1_RS08360 and CGSHI7P49H1_RS05575 and CGSHI7P49H1_RS08530 and CGSHI7P49H1_RS06395 and CGSHI7P49H1_RS08375 and CGSHI7P49H1_RS01300 and CGSHI7P49H1_RS02195.
- => RNA transcription in the cytoplasm. RNA transcription, encoded by CGSHI7P49H1_RS01960 and CGSHI7P49H1_RS07290 and CGSHI7P49H1_RS00795 and unknown gene and CGSHI7P49H1_RS03550 and unknown gene and CGSHI7P49H1_RS03020 and CGSHI7P49H1_RS04525 and CGSHI7P49H1_RS08275 and CGSHI7P49H1_RS06135 and CGSHI7P49H1_RS04620 and unknown gene and CGSHI7P49H1_RS04615.
Boundary reactions, cytoplasm, leaves the system: 4-Hydroxy-benzyl alcohol; 5-Methylthio-D-ribose; S-Adenosyl-4-methylthio-2-oxobutanoate; Sodium; Biotin; 5-Deoxyadenosine.
Boundary reactions, cytoplasm, both ways: 4,5-dihydroxy-2,3-pentanedione; Produced biomass; Peptidoglycan polymer (n-1 subunits); Sulfur.
Boundary reactions, extracellular, both ways: meso-2,6-Diaminoheptanedioate; 2-Demethylmenaquinone 8; L-dopa; 4-Aminobenzoate; 5-Fluorouracil; 7-Aminoclonazepam; Acetate; N-acetyl-D-glucosamine; N-acetylneuraminate; Adenine; Adenosylcobalamin; L-alanine; L-alanyl-L-aspartate; L-alanyl-L-glutamine; L-alanyl-L-glutamate; L-alanylglycine; L-alanyl-L-histidine; L-alanyl-L-leucine; L-alanyl-L-threonine; 7-Amino Nitrozepam; Arbutin; L-arginine; L-asparagine; L-aspartate; calcium(2+); Cadmium; L-cysteinylglycine; Chloramphenicol; Choline; Chloride; Carbon dioxide; Co2+; Cu2+; L-cysteine; Clonazepam; Gemcitabine; 2,2-Difluorodeoxyuridine; Dimethyl sulfide; Dimethyl sulfoxide; Dopamine; 2-deoxy-D-ribose; 5-Fluorocytosine; Fe2+; Fe3+; Ferrichrome; Folate; Formate; D-Fructose; Fumarate; D-Galactose; galactitol; D-Glucosamine; glycolaldehyde; D-glucose; L-glutamine; L-glutamate; Glycine; Glycyl-L-asparagine; Glycyl-L-aspartate; Glycerol; Glycerol 3-phosphate; Gly-Cys; Glycyl-L-glutamine; Glycyl-L-glutamate; Glycylleucine; Glycyl-L-methionine; Glycylphenylalanine; Glycylproline; Glycyl-L-tyrosine; proton; Water; Hydrogen sulfide; Hexadecanoate (n-C16:0); L-histidine; L-isoleucine; Inosine; potassium; D-lactate; L-lactate; L-leucine; L-malate; Maltose; D-Mannose; methanol; D-Methionine; L-methionine; L-methionyl-L-alanine; L-methionine-R-sulfoxide; L-Methionine Sulfoxide; magnesium; Mn2+; D-Mannitol; Menaquinone 8; Sodium; Nicotinate; Nicotinamide; Nitrosochloramphenicol; Ammonium; NMN; Nitrite; Nitrate; Nitrazepam, Benzalin, Neozepam; O2; octadecanoate (n-C18:0); Ornithine; L-phenylalanine; Protoheme; hydrogenphosphate; Pimelate; (R)-Pantothenate; Diphosphate; Phenylpropanoate; L-proline; Putrescine; Pyruvate; D-ribose; Riboflavin; Salicin; D-glucitol; L-serine; Siroheme; sulfate; Spermidine; Succinate; Sucrose; Thiamin; trimethylamine; Trimethylamine N-oxide; Trehalose; L-tryptophan; tetradecanoate (n-C14:0); L-tyrosine; uracil; Urea; L-valine; aldehydo-D-xylose; Zinc.

Genes: CGSHI7P49H1_RS07320, CGSHI7P49H1_RS08610, CGSHI7P49H1_RS04530, CGSHI7P49H1_RS01935, CGSHI7P49H1_RS05450, CGSHI7P49H1_RS03490, CGSHI7P49H1_RS06505, CGSHI7P49H1_RS04340, CGSHI7P49H1_RS04885, CGSHI7P49H1_RS03330, CGSHI7P49H1_RS07315, CGSHI7P49H1_RS03735, CGSHI7P49H1_RS06925, CGSHI7P49H1_RS01930, CGSHI7P49H1_RS07685, CGSHI7P49H1_RS05940, CGSHI7P49H1_RS02620, CGSHI7P49H1_RS04115, CGSHI7P49H1_RS08285, CGSHI7P49H1_RS04610, CGSHI7P49H1_RS00300, CGSHI7P49H1_RS08400, CGSHI7P49H1_RS06155, CGSHI7P49H1_RS05805, CGSHI7P49H1_RS08390, CGSHI7P49H1_RS07295, CGSHI7P49H1_RS07510, CGSHI7P49H1_RS08270, CGSHI7P49H1_RS08365, CGSHI7P49H1_RS08325, CGSHI7P49H1_RS08335, CGSHI7P49H1_RS02290, CGSHI7P49H1_RS00800, CGSHI7P49H1_RS08395, CGSHI7P49H1_RS08295, CGSHI7P49H1_RS08305, CGSHI7P49H1_RS00260, CGSHI7P49H1_RS09145, CGSHI7P49H1_RS00785, CGSHI7P49H1_RS04535, CGSHI7P49H1_RS00640, CGSHI7P49H1_RS08315, CGSHI7P49H1_RS00590, CGSHI7P49H1_RS07455, CGSHI7P49H1_RS08405, CGSHI7P49H1_RS07650, CGSHI7P49H1_RS08310, CGSHI7P49H1_RS08380, CGSHI7P49H1_RS07735, CGSHI7P49H1_RS08410, CGSHI7P49H1_RS05315, CGSHI7P49H1_RS08340, CGSHI7P49H1_RS07895, CGSHI7P49H1_RS07440, CGSHI7P49H1_RS07695, CGSHI7P49H1_RS03880, CGSHI7P49H1_RS08385, CGSHI7P49H1_RS04470, CGSHI7P49H1_RS07635, CGSHI7P49H1_RS05130, CGSHI7P49H1_RS00645, CGSHI7P49H1_RS04455, CGSHI7P49H1_RS08330, CGSHI7P49H1_RS00385, CGSHI7P49H1_RS08290, CGSHI7P49H1_RS08345, CGSHI7P49H1_RS00585, CGSHI7P49H1_RS03520, CGSHI7P49H1_RS00380, CGSHI7P49H1_RS00430, CGSHI7P49H1_RS08350, CGSHI7P49H1_RS07515, CGSHI7P49H1_RS04120, CGSHI7P49H1_RS08320, CGSHI7P49H1_RS04220, CGSHI7P49H1_RS04465, CGSHI7P49H1_RS08370, CGSHI7P49H1_RS02705, CGSHI7P49H1_RS03745, CGSHI7P49H1_RS08280, CGSHI7P49H1_RS08215, CGSHI7P49H1_RS08890, CGSHI7P49H1_RS00605, CGSHI7P49H1_RS07900, CGSHI7P49H1_RS08360, CGSHI7P49H1_RS05575, CGSHI7P49H1_RS08530, CGSHI7P49H1_RS06395, CGSHI7P49H1_RS08375, CGSHI7P49H1_RS01300, CGSHI7P49H1_RS02195, CGSHI7P49H1_RS01960, CGSHI7P49H1_RS07290, CGSHI7P49H1_RS00795, CGSHI7P49H1_RS03550, CGSHI7P49H1_RS03020, CGSHI7P49H1_RS04525, CGSHI7P49H1_RS08275, CGSHI7P49H1_RS06135, CGSHI7P49H1_RS04620, CGSHI7P49H1_RS04615